Folate metabolism in Shigella flexneri 4343 70
Subsystem of AGORA2 Shigella flexneri 4343 70, a genome-scale metabolic model of Shigella flexneri 4343 70, version 2.01. It holds 24 reactions and 20 genes.

1. 4-amino-4-deoxychorismate synthase, EC 2.6.1.85
   chorismate + L-glutamine → 4-amino-4-deoxychorismate + L-glutamate  (cytosol)
   Genes: 766160.3.4339_21.peg or 766160.3.44_22.peg
   MetaNetX MNXR30623

2. 4-aminobenzoate synthase, EC 4.1.3.38
   4-amino-4-deoxychorismate → 4-Aminobenzoate + H+ + Pyruvate  (cytosol)
   Genes: 766160.3.1388.peg
   MetaNetX MNXR467

3. dihydropteroate synthase, EC 2.5.1.15
   2-Amino-4-hydroxy-6-hydroxymethyl-7,8-dihydropteridine + 4-Aminobenzoate → Dihydropteroate + H2O  (cytosol)
   Genes: SF434370_RS05460
   MetaNetX MNXR1587

4. dihydrofolate synthase, EC 6.3.2.12
   ATP + Dihydropteroate + L-glutamate → ADP + 7,8-Dihydrofolate + H+ + phosphate  (cytosol)
   Genes: 766160.3.2451_11_19.peg
   MetaNetX MNXR32670

5. dihydrofolate reductase, EC 1.5.1.3
   7,8-Dihydrofolate + NADP+ ⇌ Folate + NADPH  (cytosol)
   Genes: SF434370_RS11465 or SF434370_RS18055
   MetaNetX MNXR2269

6. Dihydrofolate Reductase, EC 1.5.1.3
   7,8-Dihydrofolate + H+ + NADPH ⇌ NADP+ + 5,6,7,8-Tetrahydrofolate  (cytosol)
   Genes: 766160.3.206_12.peg or 766160.3.207_12.peg
   Rhea 15012; KEGG R00939; MetaNetX MNXR97401

7. TetrahydrofolateL-glutamate gamma-ligase (ADP-forming), EC 6.3.2.17
   ATP + L-glutamate + 5,6,7,8-Tetrahydrofolate → ADP + H+ + phosphate + Tetrahydrofolyl-[Glu](2)  (cytosol)
   Genes: 766160.3.2451_11_19.peg
   MetaNetX MNXR82872

8. dihydropteroate synthase, EC 2.5.1.15
   2-Amino-4-hydroxy-6-hydroxymethyl-7,8-dihydropteridine diphosphate + 4-Aminobenzoate → Dihydropteroate + Diphosphate  (cytosol)
   Genes: 766160.3.3342.peg
   MetaNetX MNXR69004

9. Folylpolyglutamate Synthetase (10Fthf), EC 6.3.2.17
   10-Formyltetrahydrofolate + ATP + 4 L-glutamate → 10-formyltetrahydrofolate-[Glu](5) + ADP + 3 H2O + H+ + phosphate  (cytosol)
   Genes: SF434370_RS09095 and SF434370_RS09095
   MetaNetX MNXR81305

10. alkaline phosphatase (Dihydroneopterin), EC 3.1.3.1
   7,8-dihydroneopterin 3-triphosphate(4-) + 3 H2O → Dihydroneopterin + 2 H+ + 3 phosphate  (cytosol)
   Genes: SF434370_RS17150
   MetaNetX MNXR603

11. dihydroneopterin aldolase, EC 4.1.2.25
   Dihydroneopterin → 2-Amino-4-hydroxy-6-hydroxymethyl-7,8-dihydropteridine + glycolaldehyde  (cytosol)
   Genes: 766160.3.3223_7.peg
   MetaNetX MNXR1567

12. 2-amino-4-hydroxy-6-hydroxymethyldihydropteridine diphosphokinase, EC 2.7.6.3
   2-Amino-4-hydroxy-6-hydroxymethyl-7,8-dihydropteridine + ATP → 2-Amino-4-hydroxy-6-hydroxymethyl-7,8-dihydropteridine diphosphate + AMP + H+  (cytosol)
   Genes: 766160.3.299.peg
   MetaNetX MNXR55638

13. Meso-diaminopimelate D-dehydrogenase, EC 1.4.1.16
   meso-2,6-Diaminoheptanedioate + H2O + NADP+ ⇌ H+ + L-2-Amino-6-oxopimelate + NADPH + Ammonium  (cytosol)
   Genes: 766160.3.3001.peg
   MetaNetX MNXR93769

14. Dihydroneopterin triphosphate pyrophosphatase, EC 3.6.1.-
   7,8-dihydroneopterin 3-triphosphate(4-) + H2O → Dihydroneopterin monophosphate + H+ + Diphosphate  (cytosol)
   MetaNetX MNXR1717

15. Dihydroneopterin monophosphate dephosphorylase, EC 3.6.1.-
   Dihydroneopterin monophosphate + H2O → Dihydroneopterin + phosphate  (cytosol)
   MetaNetX MNXR1716

16. 5-Formethyltetrahydrofolate Cyclo-Ligase, EC 6.3.3.2
   5-formyltetrahydrofolate(2-) + ATP → ADP + 5,10-Methenyltetrahydrofolate + phosphate  (cytosol)
   Genes: SF434370_RS06580
   Rhea 10491; KEGG R02301; MetaNetX MNXR99668

17. Methenyltetrahydrofolate Cyclohydrolase, EC 3.5.4.9
   H2O + 5,10-Methenyltetrahydrofolate ⇌ 10-Formyltetrahydrofolate + H+  (cytosol)
   Genes: SF434370_RS16215 and SF434370_RS16215
   Rhea 23703; KEGG R01655; MetaNetX MNXR101748

18. formyltetrahydrofolate deformylase, EC 3.5.1.10
   10-Formyltetrahydrofolate + H2O → Formate + H+ + 5,6,7,8-Tetrahydrofolate  (cytosol)
   Genes: SF434370_RS12610
   MetaNetX MNXR2317

19. Methylenetetrahydrofolate Dehydrogenase (NADP), EC 1.5.1.5
   5,10-Methylenetetrahydrofolate + NADP+ ⇌ 5,10-Methenyltetrahydrofolate + NADPH  (cytosol)
   Genes: SF434370_RS16215 and SF434370_RS16215
   Rhea 22815; KEGG R01220; MetaNetX MNXR101749

20. methylenetetrahydrofolate reductase NADPH2, EC 1.5.1.20
   5-Methyltetrahydrofolate + NADP+ ⇌ 2 H+ + 5,10-Methylenetetrahydrofolate + NADPH  (cytosol)
   Genes: SF434370_RS04430
   MetaNetX MNXR3645

21. GTP 7, 8-8, 9-Dihydrolase, EC 3.5.4.16
   GTP + H2O → Formamidopyrimidine nucleoside triphosphate  (cytosol)
   Genes: SF434370_RS09820
   MetaNetX MNXR2834

22. Formamidopyrimidine Nucleoside Triphosphate 7, 8-8, 9-Dihydrolase, EC 3.5.4.16
   Formamidopyrimidine nucleoside triphosphate + H2O → 2,5-Diaminopyrimidine nucleoside triphosphate + Formate + H+  (cytosol)
   Genes: SF434370_RS09820
   MetaNetX MNXR85297

23. GTP 7, 8-8, 9-Dihydrolase, EC 3.5.4.16
   2,5-Diaminopyrimidine nucleoside triphosphate → 2,5-Diamino-6-(5-triphosphoryl-3,4-trihydroxy-2-oxopentyl)- amino-4-oxopyrimidine  (cytosol)
   Genes: SF434370_RS09820
   MetaNetX MNXR74388

24. 2-Amino-4-Hydroxy-6- (Erythro-1, 2, 3-Trihydroxypropyl) Dihydropteridine Triphosphate 7, 8-8, 9-Dihydrolase, EC 3.5.4.16
   7,8-dihydroneopterin 3-triphosphate(4-) + H2O → 2,5-Diamino-6-(5-triphosphoryl-3,4-trihydroxy-2-oxopentyl)- amino-4-oxopyrimidine  (cytosol)
   Genes: SF434370_RS09820
   MetaNetX MNXR74304